# Teichoic acid biosynthesis - Enterobacter sp. LU1
KEGG pathway entl00552
Organism: Enterobacter sp. LU1 (Prokaryotes > Bacteria > Enterobacteria > Enterobacter)
The steps and any description are KEGG's general ones. This genome's genes are matched to them by orthology.
Only part of this genome's gene assignments is listed here.
Class: Metabolism > Glycan biosynthesis and metabolism

Teichoic acids (TAs) are a class of cell surface glycopolymers found in the cell wall of Gram-positive bacteria. They are anionic polymers consisting of glycerol phosphate (GroP) or ribitol phosphate (RboP) repeat units linked by phosphodiester bonds. There are two types of teichoic acids: wall teichoic acid (WTA), which is attached to peptidoglycan by a disaccharide linkage unit, and lipoteichoic acid (LTA), which is attached to the plasma membrane by the Glc-DAG anchor. The repat units of both WTA and LTA may further be modified by glycosyl residues and/or D-alanine esters, generating structural variations.

Reactions
  di-trans,poly-cis-Undecaprenyl diphosphate => di-trans,poly-cis-Undecaprenyl phosphate. di-trans,poly-cis-Undecaprenyl diphosphate + H2O <=> di-trans,poly-cis-Undecaprenyl phosphate + Orthophosphate (R05627, EC 3.6.1.27). Catalysed by undecaprenyl-diphosphatase: bacA (FZF21_13545); undecaprenyl-diphosphatase: ybjG (FZF21_02705).
  UDP-N-acetyl-D-glucosamine + di-trans,poly-cis-Undecaprenyl phosphate => N-Acetyl-alpha-D-glucosaminyl-diphospho-ditrans,octacis-undecaprenol. UDP-N-acetyl-D-glucosamine + di-trans,poly-cis-Undecaprenyl phosphate <=> N-Acetyl-alpha-D-glucosaminyl-diphospho-ditrans,octacis-undecaprenol + UMP (R12859, EC 2.7.8.33). Catalysed by UDP-GlcNAc:undecaprenyl-phosphate/decaprenyl-phosphate GlcNAc-1-phosphate transferase: wecA (FZF21_09175).
